methyl tert-butyl ether degradation in an organism or community that the file does not name
Subsystem of R_intestinalis_L182 (cumbof/muODE), a genome-scale metabolic model of an organism or community that the file does not name. It holds 39 reactions and 2 genes.

- CoA + 3-Oxoadipyl-CoA → Acetyl-CoA + Succinyl-CoA in the cytosol. Succinyl-CoA:acetyl-CoA C-acyltransferase (EC 2.3.1.16, 2.3.1.9), encoded by LR027880_1_613. KEGG R00829; MetaNetX MNXR94967.
- 2 Acetyl-CoA ⇌ CoA + Acetoacetyl-CoA in the cytosol. Acetyl-CoA:acetyl-CoA C-acetyltransferase (EC 2.3.1.16, 2.3.1.9), encoded by LR027880_1_613. KEGG R00238; MetaNetX MNXR95194.
- NAD + (S)-3-Hydroxybutyryl-CoA ⇌ H+ + NADH + Acetoacetyl-CoA in the cytosol. (S)-3-Hydroxybutanoyl-CoA:NAD+ oxidoreductase (EC 1.1.1.35), encoded by LR027880_1_614. KEGG R01975; MetaNetX MNXR100541.
- Acetyl-CoA + Propionyl-CoA ⇌ CoA + 2-Methylacetoacetyl-CoA in the cytosol. acetyl-CoA:propanoyl-CoA 2-C-acetyltransferase (EC 2.3.1.16, 2.3.1.9), encoded by LR027880_1_613. KEGG R00927; MetaNetX MNXR95195.
- Acetyl-CoA + Butyryl-CoA ⇌ CoA + 3-Oxohexanoyl-CoA in the cytosol. butanoyl-CoA:acetyl-CoA C-butanoyltransferase (EC 2.3.1.16, 2.3.1.9), encoded by LR027880_1_613. KEGG R01177; MetaNetX MNXR95196.
- NAD + (S)-Hydroxyhexanoyl-CoA ⇌ H+ + NADH + 3-Oxohexanoyl-CoA in the cytosol. (S)-Hydroxyhexanoyl-CoA:NAD+ oxidoreductase (EC 1.1.1.35), encoded by LR027880_1_614. KEGG R04748; MetaNetX MNXR100543.
- Acetyl-CoA + Octanoyl-CoA ⇌ CoA + 3-Oxodecanoyl-CoA in the cytosol. Octanoyl-CoA:acetyl-CoA C-acyltransferase (EC 2.3.1.16, 2.3.1.9), encoded by LR027880_1_613. KEGG R03778; MetaNetX MNXR95198.
- NAD + (S)-Hydroxydecanoyl-CoA ⇌ H+ + NADH + 3-Oxodecanoyl-CoA in the cytosol. (S)-Hydroxydecanoyl-CoA:NAD+ oxidoreductase (EC 1.1.1.35), encoded by LR027880_1_614. KEGG R04743; MetaNetX MNXR100545.
- Acetyl-CoA + Myristoyl-CoA ⇌ CoA + 3-Oxopalmitoyl-CoA in the cytosol. myristoyl-CoA:acetylCoA C-myristoyltransferase (EC 2.3.1.16, 2.3.1.9), encoded by LR027880_1_613. KEGG R03991; MetaNetX MNXR95203.
- NAD + (S)-3-Hydroxyhexadecanoyl-CoA ⇌ H+ + NADH + 3-Oxopalmitoyl-CoA in the cytosol. (S)-3-Hydroxyhexadecanoyl-CoA:NAD+ oxidoreductase (EC 1.1.1.35), encoded by LR027880_1_614. KEGG R04737; MetaNetX MNXR100548.
- Acetyl-CoA + Decanoyl-CoA ⇌ CoA + 3-Oxododecanoyl-CoA in the cytosol. Decanoyl-CoA:acetyl-CoA C-acyltransferase (EC 2.3.1.16, 2.3.1.9), encoded by LR027880_1_613. KEGG R04742; MetaNetX MNXR95200.
- NAD + (S)-3-Hydroxydodecanoyl-CoA ⇌ H+ + NADH + 3-Oxododecanoyl-CoA in the cytosol. (S)-3-Hydroxydodecanoyl-CoA:NAD+ oxidoreductase (EC 1.1.1.35), encoded by LR027880_1_614. KEGG R04741; MetaNetX MNXR100546.
- Acetyl-CoA + Hexanoyl-CoA ⇌ CoA + 3-Oxooctanoyl-CoA in the cytosol. Hexanoyl-CoA:acetyl-CoA C-acyltransferase (EC 2.3.1.16, 2.3.1.9), encoded by LR027880_1_613. KEGG R04747; MetaNetX MNXR109092.
- NAD + (S)-Hydroxyoctanoyl-CoA ⇌ H+ + NADH + 3-Oxooctanoyl-CoA in the cytosol. (S)-Hydroxyoctanoyl-CoA:NAD+ oxidoreductase (EC 1.1.1.35), encoded by LR027880_1_614. KEGG R04745; MetaNetX MNXR100544.
- CoA + Benzoyl acetyl-CoA ⇌ H+ + Acetyl-CoA + Benzoyl-CoA in the cytosol. rxn03796 (EC 2.3.1.16, 2.3.1.9), encoded by LR027880_1_613. KEGG R05506; MetaNetX MNXR109642.
- Acetyl-CoA + Acyl-CoA ⇌ CoA + 3-Oxoacyl-CoA in the cytosol. Acyl-CoA:acetyl-CoA C-acyltransferase (EC 2.3.1.16, 2.3.1.9), encoded by LR027880_1_613. KEGG R00391; MetaNetX MNXR100928.
- NAD + (S)-3-Hydroxyacyl-CoA ⇌ H+ + NADH + 3-Oxoacyl-CoA in the cytosol. (3S)-3-Hydroxyacyl-CoA:NAD+ oxidoreductase (EC 1.1.1.35), encoded by LR027880_1_614. KEGG R01778; MetaNetX MNXR100551.
- Acetyl-CoA + Lauroyl-CoA ⇌ CoA + 3-Oxotetradecanoyl-CoA in the cytosol. Lauroyl-CoA:acetyl-CoA C-acyltransferase (EC 2.3.1.16, 2.3.1.9), encoded by LR027880_1_613. KEGG R03858; MetaNetX MNXR95201.
- H+ + NADH + 3-Oxotetradecanoyl-CoA → NAD + (S)-3-Hydroxytetradecanoyl-CoA in the cytosol. (S)-3-Hydroxytetradecanoyl-CoA:NAD+ oxidoreductase (EC 1.1.1.35), encoded by LR027880_1_614. KEGG R04739; MetaNetX MNXR100547.
- Acetyl-CoA + OPC6-CoA ⇌ CoA + 3-Oxo-OPC8-CoA in the cytosol. rxn07681 (EC 2.3.1.16, 2.3.1.9), encoded by LR027880_1_613. KEGG R07891; MetaNetX MNXR111474.
- NAD + 3-Hydroxy-OPC8-CoA ⇌ H+ + NADH + 3-Oxo-OPC8-CoA in the cytosol. rxn07680 (EC 1.1.1.35), encoded by LR027880_1_614. KEGG R07890; MetaNetX MNXR111473.
- Acetyl-CoA + OPC4-CoA ⇌ CoA + 3-Oxo-OPC6-CoA in the cytosol. rxn07685 (EC 2.3.1.16, 2.3.1.9), encoded by LR027880_1_613. KEGG R07895; MetaNetX MNXR111478.
- NAD + 3-Hydroxy-OPC6-CoA ⇌ H+ + NADH + 3-Oxo-OPC6-CoA in the cytosol. rxn07684 (EC 1.1.1.35), encoded by LR027880_1_614. KEGG R07894; MetaNetX MNXR111477.
- Acetyl-CoA + (+)-7-Isojasmonic acid CoA ⇌ CoA + 3-Oxo-OPC4-CoA in the cytosol. rxn07689 (EC 2.3.1.16, 2.3.1.9), encoded by LR027880_1_613. KEGG R07899; MetaNetX MNXR111482.
- NAD + 3-Hydroxy-OPC4-CoA ⇌ H+ + NADH + 3-Oxo-OPC4-CoA in the cytosol. rxn07688 (EC 1.1.1.35), encoded by LR027880_1_614. KEGG R07898; MetaNetX MNXR111481.
- Acetyl-CoA + (4Z,7Z,10Z,13Z,16Z,19Z)-Docosahexaenoyl-CoA ⇌ CoA + (6Z,9Z,12Z,15Z,18Z,21Z)-3-Oxotetracosahexa-6,9,12,15,18,21-enoyl-CoA in the cytosol. rxn07727 (EC 2.3.1.16, 2.3.1.9), encoded by LR027880_1_613. KEGG R07937; MetaNetX MNXR111520.
- Acetyl-CoA + (4Z,7Z,10Z,13Z,16Z)-Docosapentaenoyl-CoA ⇌ CoA + (6Z,9Z,12Z,15Z,18Z)-3-Oxotetracosapenta-6,9,12,15,18-enoyl-CoA in the cytosol. rxn07743 (EC 2.3.1.16, 2.3.1.9), encoded by LR027880_1_613. KEGG R07953; MetaNetX MNXR111536.
- CoA + 7-Methyl-3-oxo-6-octenoyl-CoA ⇌ Acetyl-CoA + 5-Methylhex-4-enoyl-CoA in the cytosol. 7-methyl-3-oxo-6-octenoyl-CoA:acetyl-CoA C-acyltransferase (EC 2.3.1.16, 2.3.1.9), encoded by LR027880_1_613. KEGG R08091; MetaNetX MNXR111670.
- CoA + 5-Methyl-3-oxo-4-hexenoyl-CoA ⇌ H+ + Acetyl-CoA + Dimethylacryloyl-CoA in the cytosol. 3-methylcrotonyl-CoA:acetyl-CoA C-acyltransferase (EC 2.3.1.16, 2.3.1.9), encoded by LR027880_1_613. KEGG R08095; MetaNetX MNXR111674.
- NAD + 3alpha,7alpha,24-Trihydroxy-5beta-cholestanoyl-CoA ⇌ H+ + NADH + 3alpha,7alpha-Dihydroxy-5beta-24-oxocholestanoyl-CoA in the cytosol. 3alpha,7alpha,24-trihydroxy-5beta-cholestanoyl-CoA:NAD+ oxidoreductase (EC 1.1.1.35), encoded by LR027880_1_614. KEGG R04810; MetaNetX MNXR109134.
- CoA + 3alpha,7alpha-Dihydroxy-5beta-24-oxocholestanoyl-CoA → Propionyl-CoA + Chenodeoxyglycocholoyl-CoA in the cytosol. acetyl-CoA C-acyltransferase, putative / 3-ketoacyl-CoA thiolase, putative (EC 2.3.1.16, 2.3.1.9), encoded by LR027880_1_613.
- NAD + 3alpha,7alpha,12alpha,24-Tetrahydroxy-5beta-cholestanoyl-CoA ⇌ H+ + NADH + 3alpha,7alpha,12alpha-Trihydroxy-5beta-24-oxocholestanoyl-CoA in the cytosol. 3alpha,7alpha,12alpha,24-tetrahydroxy-5beta-cholestanoyl-CoA:NAD+ oxidoreductase (EC 1.1.1.35), encoded by LR027880_1_614. KEGG R04812; MetaNetX MNXR109136.
- NAD + (24R,25R)-3alpha,7alpha,12alpha,24-Tetrahydroxy-5beta-cholestan-26- oyl-CoA ⇌ H+ + NADH + 3alpha,7alpha,12alpha-Trihydroxy-5beta-24-oxocholestanoyl-CoA in the cytosol. 3alpha,7alpha,12alpha,24-tetrahydroxy-5beta-cholestanoyl-CoA:NAD+ oxidoreductase (EC 1.1.1.35), encoded by LR027880_1_614.
- NAD + (Hydroxymethylphenyl)succinyl-CoA ⇌ H+ + NADH + Benzoylsuccinyl-CoA in the cytosol. (3S)-3-Hydroxyacyl-CoA:NAD+ oxidoreductase (EC 1.1.1.35), encoded by LR027880_1_614. KEGG R05575; MetaNetX MNXR109693.
- H+ + NADH + 3-Oxoadipyl-CoA → NAD + (3S)-3-Hydroxyadipyl-CoA in the cytosol. (S)-3-hydroxyacyl-CoA:NAD+ oxidoreductase (EC 1.1.1.35), encoded by LR027880_1_614. KEGG R06941; MetaNetX MNXR100555.
- NAD + 3-Hydroxy-5-methylhex-4-enoyl-CoA ⇌ H+ + NADH + 5-Methyl-3-oxo-4-hexenoyl-CoA in the cytosol. 3-hydroxy-5-methylhex-4-enoyl-CoA:NAD+ oxidoreductase (EC 1.1.1.35), encoded by LR027880_1_614. KEGG R08094; MetaNetX MNXR111673.
- NAD + (S)-3-Hydroxyoctadecanoyl-CoA → H+ + NADH + 3-Oxostearoyl-CoA in the cytosol. 3-hydroxyacyl-CoA dehydrogenase (3-oxooctadecanoyl-CoA) (EC 1.1.1.35), encoded by LR027880_1_614.
- CoA + 3-Oxostearoyl-CoA → H+ + Acetyl-CoA + Palmitoyl-CoA in the cytosol. 3-ketoacyl-CoA thiolase (EC 2.3.1.16, 2.3.1.9), encoded by LR027880_1_613.
- NAD + (2R)-3-hydroxy-2-methylpropanoate ⇌ H+ + NADH + (2S)-2-methyl-3-oxopropanoate in the cytosol. 3-Hydroxy-2-methylpropanoate:NAD+ oxidoreductase (EC 1.1.1.35), encoded by LR027880_1_614.